# Cardiolipin Biosynthesis CL(16:0/i-16:0/i-18:0/23:0) (SMP0208685)

Organism: Homo sapiens
Category: Metabolite Pathway / Metabolic

## Summary
Cardiolipin (CL) is an important component of the inner mitochondrial membrane where it constitutes about 20% of the total lipid composition. It is essential for the optimal function of numerous enzymes that are involved in mitochondrial energy metabolism (Wikipedia). Cardiolipin biosynthesis occurs mainly in the mitochondria, but there also exists an alternative synthesis route for CDP-diacylglycerol that takes place in the endoplasmic reticulum. This second route may supplement this pathway. All membrane-localized enzymes are coloured dark green in the image. First, dihydroxyacetone phosphate (or glycerone phosphate) from glycolysis is used by the cytosolic enzyme glycerol-3-phosphate dehydrogenase [NAD(+)] to synthesize sn-glycerol 3-phosphate. Second, the mitochondrial outer membrane enzyme glycerol-3-phosphate acyltransferase esterifies an acyl-group to the sn-1 position of sn-glycerol 3-phosphate to form 1-acyl-sn-glycerol 3-phosphate (lysophosphatidic acid or LPA). Third, the enzyme 1-acyl-sn-glycerol-3-phosphate acyltransferase converts LPA into phosphatidic acid (PA or 1,2-diacyl-sn-glycerol 3-phosphate) by esterifying an acyl-group to the sn-2 position of the glycerol backbone. PA is then transferred to the inner mitochondrial membrane to continue cardiolipin synthesis. Fourth, magnesium-dependent phosphatidate cytidylyltransferase catalyzes the conversion of PA into CDP-diacylglycerol. Fifth, CDP-diacylglycerol--glycerol-3-phosphate 3-phosphatidyltransferase synthesizes phosphatidylglycerophosphate (PGP). Sixth, phosphatidylglycerophosphatase and protein-tyrosine phosphatase dephosphorylates PGP to form phosphatidylglycerol (PG). Last, cardiolipin synthase catalyzes the synthesis of cardiolipin by transferring a phosphatidyl group from a second CDP-diacylglycerol to PG. It requires a divalent metal cation cofactor.

## References
PMID 16678169, PMID 21173190, PMID 22409430, PMID 18238778, PMID 16460752, PMID 24549054, PMID 7772607, PMID 14702039, PMID 17974005